One subsystem of 211880.31 (emmamglass/PATHGENN), a genome-scale metabolic model of Leptospira interrogans serovar Canicola: 5 reactions and 18 genes.
The model file names no subsystems; reactions are grouped by the subsystem or pathway that their identifiers have in BiGG, VMH, KEGG or MetaCyc, so a group may be only a fragment of its pathway.
Gene identifiers with a prefix, such as lic:LIC_12074, appear to be sequence matches in KEGG and can belong to other species.

1. L-Aspartate 1-Carboxy-Lyase (Beta-Alanine-Forming), EC 4.1.1.11, 4.1.1.15
   L-Aspartate + H+ -> beta-Alanine + CO2  (cytosol)
   Genes: lic:LIC_12074

2. Pantoate:Beta-Alanine Ligase (Amp-Forming), EC 6.3.2.1
   Pantoate + ATP + beta-Alanine -> PAN + PPi + AMP + 2 H+  (cytosol)
   Genes: lic:LIC_11454

3. 3-aminopropanal:NAD+ oxidoreductase, EC 1.2.1.-, 1.2.1.19, 1.2.1.3
   3-Aminopropanal + H2O + NAD <-> NADH + 2 H+ + beta-Alanine  (cytosol)
   Genes: lil:LA_0869 or sld:T261_0279

4. 3-Hydroxypropionyl-CoA hydro-lyase, EC 4.2.1.116, 4.2.1.17
   3-Hydroxypropanoyl-CoA <-> H2O + Acrylyl-CoA  (cytosol)
   Genes: lie:LIF_A2931 or lie:LIF_A2699 or lil:LA_1032

5. Propanoyl-Coa:(Acceptor) 2,3-Oxidoreductase, EC 1.3.99.3
   Acrylyl-CoA + FADH2 -> FAD + Propionyl-CoA  (cytosol)
   Genes: lil:LA_3363 or lic:LIC_13281 or laj:A0128_11770 or lkm:EFP84_15395 or lst:LSS_18943 or sfla:SPHFLASMR4Y_01522 or lic:LIC_11350 or lil:LA_3627 or lic:LIC_12551 or bsed:DN745_03645 or lil:LA_1930

Genes: lil:LA_3363, lic:LIC_13281, laj:A0128_11770, lkm:EFP84_15395, lst:LSS_18943, sfla:SPHFLASMR4Y_01522, lic:LIC_11350, lil:LA_3627, lic:LIC_12551, bsed:DN745_03645, lil:LA_1930, lic:LIC_12074, lic:LIC_11454, lil:LA_0869, sld:T261_0279, lie:LIF_A2931, lie:LIF_A2699, lil:LA_1032

Subsystem: beta-Alanine metabolism